AGORA2 Staphylococcus aureus subsp aureus MRSA131, a genome-scale metabolic model of Staphylococcus aureus subsp aureus MRSA131: subsystems with one or two reactions

Polycyclic aromatic hydrocarbon degradation
- 1-Hydroxy-2-naphthoate + 2 H+ + NADH + O2 -> 1,2-Naphthalenediol + CO2 + H2O + NAD+ in the cytosol. Salicylate hydroxylase (EC 1.14.13.1), encoded by HMPREF9528_RS11130.
- H+ + NADH + O2 + Salicylic acid, o-Hydroxybenzoic acid -> Catechol + CO2 + H2O + NAD+ in the cytosol. salicylate,NADH:oxygen oxidoreductase (1-hydroxylating, decarboxylating) (EC 1.14.13.1), encoded by HMPREF9528_RS11130.

Benzoate degradation
- 2-Hydroxymuconate <-> 4-Oxalocrotonate in the cytosol. 4-oxalocrotonate tautomerase (EC 5.3.2.6), encoded by HMPREF9528_RS10795.

Aminobenzoate degradation
- 4-nitrophenyl phosphate(2-) + H2O -> H+ + phosphate + 4-Hydroxynitrobenzene, p-Nitrophenol in the cytosol. 4-Nitrophenyl phosphate phosphohydrolase (EC 3.1.3.1, 3.1.3.2, 3.1.3.41), encoded by HMPREF9528_RS17275.
- Benzamide + H2O -> benzoate + Ammonium in the cytosol. Acylamide aminohydrolase (EC 3.5.1.4), encoded by HMPREF9528_RS13380.

Methane metabolism
- formaldehyde + D-ribulose 5-phosphate(2-) <-> D-arabino-6-Phospho-hex-3-ulose in the cytosol. D-arabino-3-Hexulose 6-phosphate formaldehyde-lyase (EC 4.1.2.43), encoded by HMPREF9528_RS12930.
- D-arabino-6-Phospho-hex-3-ulose <-> D-Fructose 6-phosphate in the cytosol. 6-phospho-3-hexuloisomerase (EC 5.3.1.27), encoded by HMPREF9528_RS12925.

Oxidative phosphorylation
- 4 H+ [cytosol] + 0.5 O2 [cytosol] + Ubiquinol-8 [cytosol] -> H2O [cytosol] + 4 H+ [extracellular space] + Ubiquinone-8 [cytosol]. Cytochrome Cbb3 oxidase (Ubiquinol) (EC 1.10.3.10), encoded by 754025.3.705_12.peg or 754025.3.706_11.peg or 754025.3.707_9.peg or 754025.3.708_10.peg.
- H2O + Diphosphate -> H+ + 2 phosphate in the cytosol. Inorganic Diphosphatase (EC 3.6.1.1), encoded by HMPREF9528_RS13890.

tRNA Charging
- L-Glutamyl-tRNA(Glu) + H+ + NADPH -> L-Glutamate 1-semialdehyde + NADP+ + tRNA (Glu) in the cytosol. glutamyl-tRNA reductase (EC 1.2.1.70), encoded by HMPREF9528_RS09135.
- ATP + L-glutamate + tRNA (Glu) -> AMP + L-Glutamyl-tRNA(Glu) + Diphosphate in the cytosol. Glutamyl-tRNA synthetase (EC 6.1.1.17), encoded by HMPREF9528_RS04705.

Miscellaneous
- CO2 + H2O <-> H+ + Bicarbonate in the cytosol. Carboxylic Acid Dissociation (EC 4.2.1.1), no gene assigned.

Selenoamino acid metabolism
- H2O + selenomethionine <-> 2-Oxobutanoate + Methaneselenol + Ammonium in the cytosol. Cystathionine Gamma-Lyase (EC 4.4.1.1), encoded by 754025.3.2223.peg.

Biosynthesis of siderophore group nonribosomal peptides
- H2O + Isochorismate -> 2,3-Dihydro-2,3-dihydroxybenzoate + Pyruvate in the cytosol. isochorismatase (EC 3.3.2.1), encoded by HMPREF9528_RS05425.

Nitrogen metabolism
- NADH + 2 Nitric oxide + 2 O2 -> H+ + NAD+ + 2 Nitrate in the cytosol. nitric oxide dioxygenase (EC 1.14.12.17), encoded by 754025.3.220_87.peg.
- NADPH + 2 Nitric oxide + 2 O2 -> H+ + NADP+ + 2 Nitrate in the cytosol. nitric oxide dioxygenase (EC 1.14.12.17), encoded by 754025.3.220_87.peg.

Lipoate metabolism
- ATP + Lipoate <-> lipoyl-AMP(1-) + Diphosphate in the cytosol. RE1944 (EC 2.3.1.65), encoded by HMPREF9528_RS07725 or HMPREF9528_RS15665.

Sulfur metabolism
- 5 H+ + 3 NADPH + Sulfite -> 3 H2O + Hydrogen sulfide + 3 NADP+ in the cytosol. sulfite reductase (NADPH2) (EC 1.8.1.2), encoded by 754025.3.2657_15.peg.
- H+ + NADPH + Oxidized thioredoxin <-> NADP+ + Reduced thioredoxin in the cytosol. Thioredoxin reductase (EC 1.8.1.9), encoded by HMPREF9528_RS11960 or HMPREF9528_RS16015 or HMPREF9528_RS10360.

Others
- H2O + Peptide-L-methionine + Oxidized thioredoxin <-> Peptide-L-methionine (R)-S-oxide + Reduced thioredoxin in the cytosol. Peptide-methionine thioredoxin-disulfide S-oxidoreductase, encoded by HMPREF9528_RS10635.